# Metabolic pathways - Metamycoplasma hominis ATCC 27545
KEGG pathway mhom01100
Organism: Metamycoplasma hominis ATCC 27545 (Prokaryotes > Bacteria > Mycoplasmatota > Metamycoplasma)
Genes are placed on KEGG's reference pathway by orthology. The organism may not use every step.
Class: Pathway map

## Glycolysis, core module involving three-carbon compounds (module M00002, complete in this genome)
Step 1: Glycerone phosphate <=> D-Glyceraldehyde 3-phosphate. D-Glyceraldehyde 3-phosphate <=> Glycerone phosphate (R01015, EC 5.3.1.1). Catalysed by triosephosphate isomerase (TIM): tpiA (MLBD4_01395).
Step 2: D-Glyceraldehyde 3-phosphate <=> 3-Phospho-D-glyceroyl phosphate. D-Glyceraldehyde 3-phosphate + Orthophosphate + NAD+ <=> 3-Phospho-D-glyceroyl phosphate + NADH + H+ (R01061, EC 1.2.1.12). Catalysed by glyceraldehyde 3-phosphate dehydrogenase (phosphorylating): gap (MLBD4_02985).
Step 3: 3-Phospho-D-glyceroyl phosphate <=> 3-Phospho-D-glycerate. ATP + 3-Phospho-D-glycerate <=> ADP + 3-Phospho-D-glyceroyl phosphate (R01512, EC 2.7.2.3). Catalysed by phosphoglycerate kinase: pgk (MLBD4_00245).
Step 4: 3-Phospho-D-glycerate <=> 2-Phospho-D-glycerate. 2-Phospho-D-glycerate <=> 3-Phospho-D-glycerate (R01518, EC 5.4.2.12). Catalysed by 2,3-bisphosphoglycerate-independent phosphoglycerate mutase: gpmI (MLBD4_02245).
Step 5: 2-Phospho-D-glycerate <=> Phosphoenolpyruvate. 2-Phospho-D-glycerate <=> Phosphoenolpyruvate + H2O (R00658, EC 4.2.1.11). Catalysed by enolase 1/2/3: eno (MLBD4_00480).
Step 6: Phosphoenolpyruvate <=> Pyruvate. ATP + Pyruvate <=> ADP + Phosphoenolpyruvate (R00200, EC 2.7.1.40). Catalysed by pyruvate kinase: pyk (MLBD4_02460).

## Reductive pentose phosphate cycle (Calvin cycle) (module M00165, partly present)
Step 1: CO2 + D-Ribulose 1,5-bisphosphate <=> 3-Phospho-D-glycerate. Reaction R00024. No gene is listed for this step.
Step 2: 3-Phospho-D-glycerate <=> 3-Phospho-D-glyceroyl phosphate. Reaction R01512 (pgk), as in step 3 of module M00002.
Step 3: 3-Phospho-D-glyceroyl phosphate <=> D-Glyceraldehyde 3-phosphate. Reaction R01061 (gap), as in step 2 of module M00002.
Step 4: D-Glyceraldehyde 3-phosphate <=> Glycerone phosphate. Reaction R01015 (tpiA), as in step 1 of module M00002.
Step 5: D-Glyceraldehyde 3-phosphate + Glycerone phosphate <=> D-Fructose 1,6-bisphosphate. D-Fructose 1,6-bisphosphate <=> Glycerone phosphate + D-Glyceraldehyde 3-phosphate (R01068, EC 4.1.2.13). Catalysed by fructose-bisphosphate aldolase, class II: fba (MLBD4_00340).
Step 6: D-Fructose 1,6-bisphosphate <=> D-Fructose 6-phosphate. Reaction R00762. No gene is listed for this step.
Step 7: D-Fructose 6-phosphate + D-Glyceraldehyde 3-phosphate <=> D-Erythrose 4-phosphate + D-Xylulose 5-phosphate (R01067, EC 2.2.1.1). Catalysed by transketolase: tkt (MLBD4_01000).
Step 8: D-Erythrose 4-phosphate + Glycerone phosphate <=> Sedoheptulose 1,7-bisphosphate. Sedoheptulose 1,7-bisphosphate <=> Glycerone phosphate + D-Erythrose 4-phosphate (R01829, EC 4.1.2.13). Catalysed by fructose-bisphosphate aldolase, class II: fba.
Step 9: From the product of step 7: D-Erythrose 4-phosphate + D-Fructose 6-phosphate <=> Sedoheptulose 7-phosphate + D-Glyceraldehyde 3-phosphate. Reaction R08575. No gene is listed for this step.
Step 10: From the product of step 8: Sedoheptulose 1,7-bisphosphate <=> Sedoheptulose 7-phosphate. Reaction R01845. No gene is listed for this step.
Step 11: Sedoheptulose 7-phosphate + D-Glyceraldehyde 3-phosphate <=> D-Ribose 5-phosphate + D-Xylulose 5-phosphate (R01641, EC 2.2.1.1). Catalysed by transketolase: tkt.
Step 12: D-Ribose 5-phosphate <=> D-Ribulose 5-phosphate (R01056, EC 5.3.1.6). Catalysed by ribose 5-phosphate isomerase B: rpiB (MLBD4_02280).
Step 13: From the product of step 11: D-Xylulose 5-phosphate <=> D-Ribulose 5-phosphate. D-Ribulose 5-phosphate <=> D-Xylulose 5-phosphate (R01529, EC 5.1.3.1). Catalysed by ribulose-phosphate 3-epimerase: rpe (MLBD4_02855).
Step 14: D-Ribulose 5-phosphate <=> D-Ribulose 1,5-bisphosphate. Reaction R01523. No gene is listed for this step.

## Pentose phosphate pathway (Pentose phosphate cycle) (module M00004, partly present)
Step 1: beta-D-Glucose 6-phosphate <=> D-Glucono-1,5-lactone 6-phosphate. Reaction R02736 or R10907. No gene is listed for this step.
Step 2: D-Glucono-1,5-lactone 6-phosphate <=> 6-Phospho-D-gluconate. Reaction R02035. No gene is listed for this step.
Step 3: 6-Phospho-D-gluconate <=> D-Ribulose 5-phosphate. Reaction R01528 or R10221. No gene is listed for this step.
Step 4: D-Ribulose 5-phosphate <=> D-Xylulose 5-phosphate. Reaction R01529 (rpe), as in step 13 of module M00165.
Step 5: From the product of step 3: D-Ribulose 5-phosphate <=> D-Ribose 5-phosphate. Reaction R01056 (rpiB), as in step 12 of module M00165.
Step 6: D-Ribose 5-phosphate + D-Xylulose 5-phosphate <=> Sedoheptulose 7-phosphate + D-Glyceraldehyde 3-phosphate. Reaction R01641 (tkt), as in step 11 of module M00165.
Step 7: Sedoheptulose 7-phosphate + D-Glyceraldehyde 3-phosphate <=> D-Erythrose 4-phosphate + D-Fructose 6-phosphate. Reaction R08575. No gene is listed for this step.
Step 8: D-Erythrose 4-phosphate + D-Xylulose 5-phosphate <=> D-Fructose 6-phosphate + D-Glyceraldehyde 3-phosphate. Reaction R01067 (tkt), as in step 7 of module M00165.
Step 9: D-Fructose 6-phosphate <=> alpha-D-Glucose 6-phosphate. alpha-D-Glucose 6-phosphate <=> D-Fructose 6-phosphate (R13199, EC 5.3.1.9). Catalysed by glucose-6-phosphate isomerase: pgi (MLBD4_02115).
Step 10: alpha-D-Glucose 6-phosphate <=> beta-D-Glucose 6-phosphate (R02739, EC 5.3.1.9). Catalysed by glucose-6-phosphate isomerase: pgi.

## C1-unit interconversion, prokaryotes (module M00140, partly present)
Step 1: Tetrahydrofolate <=> 5,10-Methylenetetrahydrofolate. 5,10-Methylenetetrahydrofolate + Glycine + H2O <=> Tetrahydrofolate + L-Serine (R00945, EC 2.1.2.1). Catalysed by glycine hydroxymethyltransferase: glyA (MLBD4_02770).
Step 2: 5,10-Methylenetetrahydrofolate <=> 5,10-Methenyltetrahydrofolate. 5,10-Methylenetetrahydrofolate + NADP+ <=> 5,10-Methenyltetrahydrofolate + NADPH (R01220, EC 1.5.1.5). Catalysed by methylenetetrahydrofolate dehydrogenase (NADP+) / methenyltetrahydrofolate cyclohydrolase: folD (MLBD4_01090).
Step 3: 5,10-Methenyltetrahydrofolate <=> 10-Formyltetrahydrofolate. 5,10-Methenyltetrahydrofolate + H2O <=> 10-Formyltetrahydrofolate + H+ (R01655, EC 3.5.4.9). Catalysed by methylenetetrahydrofolate dehydrogenase (NADP+) / methenyltetrahydrofolate cyclohydrolase: folD.
Step 4: 10-Formyltetrahydrofolate <=> Tetrahydrofolate. Reaction R00943. No gene is listed for this step.

## Methionine degradation (module M00035, partly present)
Step 1: L-Methionine <=> S-Adenosyl-L-methionine. Orthophosphate + Diphosphate + S-Adenosyl-L-methionine <=> ATP + L-Methionine + H2O (R00177, EC 2.5.1.6). Catalysed by S-adenosylmethionine synthetase: metK (MLBD4_02150).
Step 2: S-Adenosyl-L-methionine <=> S-Adenosyl-L-homocysteine. S-Adenosyl-L-methionine + DNA cytosine <=> S-Adenosyl-L-homocysteine + 5-Methylcytosine in DNA (R04858, EC 2.1.1.37). Catalysed by DNA (cytosine-5)-methyltransferase 1: MLBD4_01840.
Step 3: S-Adenosyl-L-homocysteine <=> L-Homocysteine. Reaction R00192. No gene is listed for this step.
Step 4: L-Serine + L-Homocysteine <=> L-Cystathionine. Reaction R01290. No gene is listed for this step.

## Further reactions
  5'-Methylthioadenosine <=> 5-Methylthio-D-ribose. 5'-Methylthioadenosine + H2O <=> Adenine + 5-Methylthio-D-ribose (R01401, EC 3.2.2.9). Catalysed by adenosylhomocysteine nucleosidase: mtnN (MLBD4_00055).
  L-Glutamate <=> L-Glutamyl-tRNA(Glu). tRNA(Glu) + L-Glutamate + ATP <=> L-Glutamyl-tRNA(Glu) + Diphosphate + AMP (R05578, EC 6.1.1.17, 6.1.1.24). Catalysed by glutamyl-tRNA synthetase: gltX (MLBD4_02560).
  Uridine <=> alpha-D-Ribose 1-phosphate. Uridine + Orthophosphate <=> Uracil + alpha-D-Ribose 1-phosphate (R01876, EC 2.4.2.2). Catalysed by pyrimidine-nucleoside phosphorylase: pdp (MLBD4_01975).
  Guanosine <=> alpha-D-Ribose 1-phosphate. Guanosine + Orthophosphate <=> Guanine + alpha-D-Ribose 1-phosphate (R02147, EC 2.4.2.1). Catalysed by purine-nucleoside phosphorylase: deoD (MLBD4_01980).
  Riboflavin <=> FMN. ATP + Riboflavin <=> ADP + FMN (R00549, EC 2.7.1.26). Catalysed by riboflavin kinase / FMN adenylyltransferase: ribF (MLBD4_01380).
  FMN <=> FAD. ATP + FMN <=> Diphosphate + FAD (R00161, EC 2.7.7.2). Catalysed by riboflavin kinase / FMN adenylyltransferase: ribF.
  Adenylyl-[sulfur-carrier protein] <=> Thiocarboxy-[sulfur-carrier protein]. [Enzyme]-S-sulfanylcysteine + Adenylyl-[sulfur-carrier protein] + Reduced acceptor <=> AMP + Thiocarboxy-[sulfur-carrier protein] + [Enzyme]-cysteine + Acceptor (R07461, EC 2.8.1.4). Catalysed by tRNA uracil 4-sulfurtransferase: thiI (MLBD4_02365).
  N-Succinyl-LL-2,6-diaminoheptanedioate <=> LL-2,6-Diaminoheptanedioate. N-Succinyl-LL-2,6-diaminoheptanedioate + H2O <=> Succinate + LL-2,6-Diaminoheptanedioate (R02734, EC 3.5.1.18). Catalysed by succinyl-diaminopimelate desuccinylase: MLBD4_02955.
  Nicotinate D-ribonucleotide <=> Deamino-NAD+. ATP + Nicotinate D-ribonucleotide <=> Diphosphate + Deamino-NAD+ (R03005, EC 2.7.7.18). Catalysed by nicotinate-nucleotide adenylyltransferase: nadD (MLBD4_00670).
  Deamino-NAD+ <=> NAD+. ATP + Deamino-NAD+ + Ammonia <=> AMP + Diphosphate + NAD+ (R00189, EC 6.3.1.5). Catalysed by NAD+ synthase: nadE (MLBD4_01015).
  Anthraniloyl-CoA <=> 2-Methylquinolin-4-ol. Anthraniloyl-CoA + 2 Malonyl-CoA <=> 2-Methylquinolin-4-ol + 3 CO2 + 3 CoA (R12049, EC 2.3.1.-). Catalysed by acyl carrier protein: acpP (MLBD4_00885).
  Acetate <=> Acetyl phosphate. ATP + Acetate <=> ADP + Acetyl phosphate (R00315, EC 2.7.2.1). Catalysed by acetate kinase: ackA (MLBD4_02260).
  Inosine <=> Hypoxanthine. Inosine + Orthophosphate <=> Hypoxanthine + alpha-D-Ribose 1-phosphate (R01863, EC 2.4.2.1). Catalysed by purine-nucleoside phosphorylase: deoD.
  Thiamin monophosphate <=> Thiamine. Thiamin monophosphate + H2O <=> Thiamine + Orthophosphate (R02135, EC 3.1.3.100). Catalysed by ribosome biogenesis GTPase / thiamine phosphate phosphatase: rsgA (MLBD4_02850).
  S-Adenosyl-L-homocysteine <=> S-Ribosyl-L-homocysteine. S-Adenosyl-L-homocysteine + H2O <=> S-Ribosyl-L-homocysteine + Adenine (R00194, EC 3.2.2.9). Catalysed by adenosylhomocysteine nucleosidase: mtnN.
  dTMP <=> dTDP. ATP + dTMP <=> ADP + dTDP (R02094, EC 2.7.4.9). Catalysed by dTMP kinase: tmk (MLBD4_00525).
  Carbamoyl phosphate <=> L-Citrulline. Carbamoyl phosphate + L-Ornithine <=> Orthophosphate + L-Citrulline (R01398, EC 2.1.3.3). Catalysed by ornithine carbamoyltransferase: arcB (MLBD4_00320).
  AMP <=> ADP. ATP + AMP <=> 2 ADP (R00127, EC 2.7.4.3). Catalysed by adenylate kinase: adk (MLBD4_01645).
  GMP <=> GDP. ATP + GMP <=> ADP + GDP (R00332, EC 2.7.4.8). Catalysed by guanylate kinase: gmk (MLBD4_02835).
  UMP <=> UDP. ATP + UMP <=> ADP + UDP (R00158, EC 2.7.4.22). Catalysed by uridylate kinase: pyrH (MLBD4_02745).
  1-Acyl-sn-glycerol 3-phosphate <=> Phosphatidate. Phosphatidate + CoA <=> 1-Acyl-sn-glycerol 3-phosphate + Acyl-CoA (R02241, EC 2.3.1.51). Catalysed by 1-acyl-sn-glycerol-3-phosphate acyltransferase: plsC (MLBD4_00195).
  Phosphatidate <=> CDP-diacylglycerol. CTP + Phosphatidate <=> Diphosphate + CDP-diacylglycerol (R01799, EC 2.7.7.41). Catalysed by phosphatidate cytidylyltransferase: cdsA (MLBD4_02755).
  L-Ornithine <=> D-Ornithine (R00672, EC 5.1.1.12). Catalysed by ornithine racemase: MLBD4_01445.
  D-Ribose 5-phosphate <=> 5-Phospho-alpha-D-ribose 1-diphosphate. ATP + D-Ribose 5-phosphate <=> AMP + 5-Phospho-alpha-D-ribose 1-diphosphate (R01049, EC 2.7.6.1). Catalysed by ribose-phosphate pyrophosphokinase: prs (MLBD4_02095).
  CoA <=> Acyl-carrier protein. CoA + Apo-[acyl-carrier protein] <=> Adenosine 3',5'-bisphosphate + Acyl-carrier protein (R01625, EC 2.7.8.7). Catalysed by holo-[acyl-carrier protein] synthase: acpS (MLBD4_00190).
  Ammonia <=> Carbamoyl phosphate. ATP + Ammonia + HCO3- <=> ADP + Carbamoyl phosphate + H2O (R00150, EC 2.7.2.2). Catalysed by carbamate kinase: arcC (MLBD4_00315).
  Pyruvate <=> (S)-Lactate. (S)-Lactate + NAD+ <=> Pyruvate + NADH + H+ (R00703, EC 1.1.1.27). Catalysed by L-lactate dehydrogenase: ldh (MLBD4_02110).
  Phosphoenolpyruvate <=> Pyruvate. Nucleoside triphosphate + Pyruvate <=> NDP + Phosphoenolpyruvate (R02320, EC 2.7.1.40). Catalysed by pyruvate kinase: pyk.
  GDP <=> GTP. GTP + Pyruvate <=> GDP + Phosphoenolpyruvate (R00430, EC 2.7.1.40). Catalysed by pyruvate kinase: pyk.
  Guanine <=> GMP. GMP + Diphosphate <=> Guanine + 5-Phospho-alpha-D-ribose 1-diphosphate (R01229, EC 2.4.2.8). Catalysed by hypoxanthine phosphoribosyltransferase: hpt (MLBD4_01100).
  Xanthine <=> Xanthosine 5'-phosphate. Xanthosine 5'-phosphate + Diphosphate <=> Xanthine + 5-Phospho-alpha-D-ribose 1-diphosphate (R02142, EC 2.4.2.8). Catalysed by hypoxanthine phosphoribosyltransferase: hpt.
  Xanthosine <=> Xanthine. Xanthosine + Orthophosphate <=> Xanthine + alpha-D-Ribose 1-phosphate (R02297, EC 2.4.2.1). Catalysed by purine-nucleoside phosphorylase: deoD.
  Deoxyguanosine <=> Guanine. Deoxyguanosine + Orthophosphate <=> Guanine + 2-Deoxy-D-ribose 1-phosphate (R01969, EC 2.4.2.1). Catalysed by purine-nucleoside phosphorylase: deoD.
  Tetrahydrofolate <=> 10-Formyltetrahydrofolate. L-Methionyl-tRNA + 10-Formyltetrahydrofolate <=> Tetrahydrofolate + N-Formylmethionyl-tRNA (R03940, EC 2.1.2.9). Catalysed by methionyl-tRNA formyltransferase: fmt (MLBD4_02535).
  Adenosine <=> Adenine. Adenosine + Orthophosphate <=> Adenine + alpha-D-Ribose 1-phosphate (R01561, EC 2.4.2.1). Catalysed by purine-nucleoside phosphorylase: deoD.
  AMP <=> Adenine. AMP + Diphosphate <=> Adenine + 5-Phospho-alpha-D-ribose 1-diphosphate (R00190, EC 2.4.2.7). Catalysed by adenine phosphoribosyltransferase: apt (MLBD4_02175).
  P1,P4-Bis(5'-adenosyl)tetraphosphate <=> ATP. P1,P4-Bis(5'-adenosyl)tetraphosphate + H2O <=> ATP + AMP (R00184, EC 3.6.1.17). Catalysed by bis(5'-nucleosidyl)-tetraphosphatase: MLBD4_00500.
  dATP <=> dADP. dATP + Pyruvate <=> dADP + Phosphoenolpyruvate (R01138, EC 2.7.1.40). Catalysed by pyruvate kinase: pyk.
  dADP <=> dAMP. ATP + dAMP <=> ADP + dADP (R01547, EC 2.7.4.3). Catalysed by adenylate kinase: adk.
  Deoxyadenosine <=> Adenine. Deoxyadenosine + Orthophosphate <=> Adenine + 2-Deoxy-D-ribose 1-phosphate (R02557, EC 2.4.2.1). Catalysed by purine-nucleoside phosphorylase: deoD.
  1-(5'-Phosphoribosyl)-5-amino-4-imidazolecarboxamide <=> 5-Amino-4-imidazolecarboxyamide. 1-(5'-Phosphoribosyl)-5-amino-4-imidazolecarboxamide + Diphosphate <=> 5-Amino-4-imidazolecarboxyamide + 5-Phospho-alpha-D-ribose 1-diphosphate (R04378, EC 2.4.2.7). Catalysed by adenine phosphoribosyltransferase: apt.
  Hypoxanthine <=> Deoxyinosine. Deoxyinosine + Orthophosphate <=> Hypoxanthine + 2-Deoxy-D-ribose 1-phosphate (R02748, EC 2.4.2.1). Catalysed by purine-nucleoside phosphorylase: deoD.
  IMP <=> Hypoxanthine. IMP + Diphosphate <=> Hypoxanthine + 5-Phospho-alpha-D-ribose 1-diphosphate (R01132, EC 2.4.2.8). Catalysed by hypoxanthine phosphoribosyltransferase: hpt.
  D-Fructose 1-phosphate <=> Glycerone phosphate. D-Fructose 1-phosphate <=> Glycerone phosphate + D-Glyceraldehyde (R02568, EC 4.1.2.13). Catalysed by fructose-bisphosphate aldolase, class II: fba.
  alpha-D-Glucose <=> Dextrin. Dextrin + H2O <=> D-Glucose + Dextrin (R01791, EC 3.2.1.10). Catalysed by oligo-1,6-glucosidase: MLBD4_01155.
  Cytidine <=> Uridine. Cytidine + H2O <=> Uridine + Ammonia (R01878, EC 3.5.4.5). Catalysed by cytidine deaminase: cdd (MLBD4_01520).
  Cytidine <=> Cytosine. Cytidine + Orthophosphate <=> Cytosine + alpha-D-Ribose 1-phosphate (R02296, EC 2.4.2.2). Catalysed by pyrimidine-nucleoside phosphorylase: pdp.
  CDP <=> CMP. ATP + CMP <=> ADP + CDP (R00512, EC 2.7.4.25). Catalysed by CMP/dCMP kinase: cmk (MLBD4_00945).
  dUDP <=> dUMP. ATP + dUMP <=> ADP + dUDP (R02098, EC 2.7.4.9). Catalysed by dTMP kinase: tmk.
  dUMP <=> dCMP. dCMP + H2O <=> dUMP + Ammonia (R01663, EC 3.5.4.12). Catalysed by dCMP deaminase: MLBD4_00830.
  L-Serine <=> 5,10-Methylenetetrahydromethanopterin. L-Serine + 5,6,7,8-Tetrahydromethanopterin <=> 5,10-Methylenetetrahydromethanopterin + Glycine + H2O (R09099, EC 2.1.2.1). Catalysed by glycine hydroxymethyltransferase: glyA.
  alpha-D-Ribose 1-phosphate <=> D-Ribose 5-phosphate (R01057, EC 5.4.2.7). Catalysed by phosphopentomutase: deoB (MLBD4_02455).
  UMP <=> Uracil. UMP + Diphosphate <=> Uracil + 5-Phospho-alpha-D-ribose 1-diphosphate (R00966, EC 2.4.2.9). Catalysed by uracil phosphoribosyltransferase: upp (MLBD4_01965).
  Thiamin diphosphate <=> Thiamin monophosphate. Thiamin diphosphate + H2O <=> Thiamin monophosphate + Orthophosphate (R00615, EC 3.6.1.-). Catalysed by ribosome biogenesis GTPase / thiamine phosphate phosphatase: rsgA.
  Thiamin diphosphate <=> Thiamin triphosphate. Thiamin diphosphate + ADP <=> Thiamin triphosphate + AMP (R11319, EC 2.7.4.3). Catalysed by adenylate kinase: adk.
  Sucrose <=> D-Glucose + D-Fructose. Sucrose + H2O <=> D-Fructose + D-Glucose (R00801, EC 3.2.1.10). Catalysed by oligo-1,6-glucosidase: MLBD4_01155.
  Nicotinate D-ribonucleotide <=> Nicotinate. Nicotinate D-ribonucleotide + Diphosphate + ADP + Orthophosphate <=> Nicotinate + 5-Phospho-alpha-D-ribose 1-diphosphate + ATP + H2O + H+ (R01724, EC 6.3.4.21). Catalysed by nicotinate phosphoribosyltransferase: pncB (MLBD4_03080).
  Nicotinate D-ribonucleoside <=> Nicotinate. Nicotinate D-ribonucleoside + Orthophosphate <=> Nicotinate + alpha-D-Ribose 1-phosphate + H+ (R02295, EC 2.4.2.1). Catalysed by purine-nucleoside phosphorylase: deoD.
  dGDP <=> dGTP. dGTP + Pyruvate <=> dGDP + Phosphoenolpyruvate (R01858, EC 2.7.1.40). Catalysed by pyruvate kinase: pyk.
  dGDP <=> dGMP. ATP + dGMP <=> ADP + dGDP (R02090, EC 2.7.4.8). Catalysed by guanylate kinase: gmk.
  dCDP <=> dCMP. ATP + dCMP <=> ADP + dCDP (R01665, EC 2.7.4.25). Catalysed by CMP/dCMP kinase: cmk.
  L-Citrulline <=> L-Arginine. L-Arginine + H2O <=> L-Citrulline + Ammonia (R00552, EC 3.5.3.6). Catalysed by arginine deiminase: arcA (MLBD4_00350).
  Thymine <=> Thymidine. Thymidine + Orthophosphate <=> Thymine + 2-Deoxy-D-ribose 1-phosphate (R01570, EC 2.4.2.2). Catalysed by pyrimidine-nucleoside phosphorylase: pdp.
  Thymidine <=> dTMP. ATP + Thymidine <=> ADP + dTMP (R01567, EC 2.7.1.21). Catalysed by thymidine kinase: tdk (MLBD4_00275).
  Propanoate <=> Propanoyl phosphate. ATP + Propanoate <=> ADP + Propanoyl phosphate (R01353, EC 2.7.2.1). Catalysed by acetate kinase: ackA.
  3'-Phosphoadenylyl sulfate <=> Adenylyl sulfate. 3'-Phosphoadenylyl sulfate + H2O <=> Adenylyl sulfate + Orthophosphate (R00508, EC 3.1.3.7). Catalysed by bifunctional oligoribonuclease and PAP phosphatase NrnA: MLBD4_03060, MLBD4_03065.
  sn-Glycerol 3-phosphate <=> Glycerone phosphate. sn-Glycerol 3-phosphate + NAD+ <=> Glycerone phosphate + NADH + H+ (R00842, EC 1.1.1.94). Catalysed by glycerol-3-phosphate dehydrogenase (NAD(P)+): gpsA (MLBD4_00955).
  sn-Glycerol 3-phosphate <=> Glycerone phosphate. sn-Glycerol 3-phosphate + NADP+ <=> Glycerone phosphate + NADPH + H+ (R00844, EC 1.1.1.94). Catalysed by glycerol-3-phosphate dehydrogenase (NAD(P)+): gpsA.
  sn-Glycerol 3-phosphate <=> 1-Acyl-sn-glycerol 3-phosphate. Acyl phosphate + sn-Glycerol 3-phosphate <=> 1-Acyl-sn-glycerol 3-phosphate + Orthophosphate (R12241, EC 2.3.1.275). Catalysed by acyl phosphate:glycerol-3-phosphate acyltransferase: plsY (MLBD4_02550).
  CDP-diacylglycerol <=> Phosphatidylglycerophosphate. CDP-diacylglycerol + sn-Glycerol 3-phosphate <=> CMP + Phosphatidylglycerophosphate (R01801, EC 2.7.8.5). Catalysed by CDP-diacylglycerol---glycerol-3-phosphate 3-phosphatidyltransferase: pgsA (MLBD4_01165).
  D-Glucose 6-phosphate <=> D-Fructose 6-phosphate (R00771, EC 5.3.1.9). Catalysed by glucose-6-phosphate isomerase: pgi.
  Cys-Gly <=> Glycine + L-Cysteine. Cys-Gly + H2O <=> L-Cysteine + Glycine (R00899, EC 3.4.11.1). Catalysed by leucyl aminopeptidase: pepA-1 (MLBD4_02515), pepA-2 (MLBD4_02520).
  R-S-Cysteinylglycine <=> S-Substituted L-cysteine. R-S-Cysteinylglycine + H2O <=> S-Substituted L-cysteine + Glycine (R04951, EC 3.4.11.1). Catalysed by leucyl aminopeptidase: pepA-1, pepA-2.
  Peptide <=> L-Proline. Peptide + H2O <=> L-Proline + Peptide (R00135, EC 3.4.11.5). Catalysed by proline iminopeptidase: pip (MLBD4_03005).
  L-Asparagine <=> L-Aspartate. ATP + L-Aspartate + Ammonia <=> AMP + Diphosphate + L-Asparagine (R00483, EC 6.3.1.1). Catalysed by aspartate--ammonia ligase: asnA (MLBD4_02155).
  P1,P4-Bis(5'-uridyl) tetraphosphate <=> UTP. P1,P4-Bis(5'-uridyl) tetraphosphate + H2O <=> UTP + UMP (R00969, EC 3.6.1.17). Catalysed by bis(5'-nucleosidyl)-tetraphosphatase: MLBD4_00500.
  P1,P4-Bis(5'-guanosyl) tetraphosphate <=> GTP. P1,P4-Bis(5'-guanosyl) tetraphosphate + H2O <=> GTP + GMP (R01232, EC 3.6.1.17). Catalysed by bis(5'-nucleosidyl)-tetraphosphatase: MLBD4_00500.
  Nicotinamide-beta-riboside <=> Nicotinamide. Nicotinamide-beta-riboside + Orthophosphate <=> Nicotinamide + alpha-D-Ribose 1-phosphate (R02294, EC 2.4.2.1). Catalysed by purine-nucleoside phosphorylase: deoD.
  Nicotinamide D-ribonucleotide <=> NAD+. ATP + Nicotinamide D-ribonucleotide <=> Diphosphate + NAD+ (R00137, EC 2.7.7.18). Catalysed by nicotinate-nucleotide adenylyltransferase: nadD.
  Deoxycytidine <=> Deoxyuridine. Deoxycytidine + H2O <=> Deoxyuridine + Ammonia (R02485, EC 3.5.4.5). Catalysed by cytidine deaminase: cdd.
  Deoxyuridine <=> dUMP. ATP + Deoxyuridine <=> ADP + dUMP (R02099, EC 2.7.1.21). Catalysed by thymidine kinase: tdk.
  Deoxyuridine <=> Uracil. Deoxyuridine + Orthophosphate <=> Uracil + 2-Deoxy-D-ribose 1-phosphate (R02484, EC 2.4.2.2, 2.4.2.1). Catalysed by pyrimidine-nucleoside phosphorylase: pdp; purine-nucleoside phosphorylase: deoD.
  beta-D-Fructose 6-phosphate <=> alpha-D-Glucose 6-phosphate. alpha-D-Glucose 6-phosphate <=> beta-D-Fructose 6-phosphate (R02740, EC 5.3.1.9). Catalysed by glucose-6-phosphate isomerase: pgi.
  2-Deoxy-D-ribose 1-phosphate <=> 2-Deoxy-D-ribose 5-phosphate (R02749, EC 5.4.2.7). Catalysed by phosphopentomutase: deoB.
  2-Deoxy-D-ribose 5-phosphate <=> D-Glyceraldehyde 3-phosphate. 2-Deoxy-D-ribose 5-phosphate <=> D-Glyceraldehyde 3-phosphate + Acetaldehyde (R01066, EC 4.1.2.4). Catalysed by deoxyribose-phosphate aldolase: deoC (MLBD4_01970).
  P1,P4-Bis(5'-xanthosyl) tetraphosphate <=> XTP. P1,P4-Bis(5'-xanthosyl) tetraphosphate + H2O <=> XTP + Xanthosine 5'-phosphate (R02805, EC 3.6.1.17). Catalysed by bis(5'-nucleosidyl)-tetraphosphatase: MLBD4_00500.
  3-Mercaptolactate <=> Mercaptopyruvate. 3-Mercaptolactate + NAD+ <=> Mercaptopyruvate + NADH + H+ (R03104, EC 1.1.1.27). Catalysed by L-lactate dehydrogenase: ldh.
  2',3'-Cyclic AMP <=> 3'-AMP. 2',3'-Cyclic AMP + H2O <=> 3'-AMP (R03537, EC 3.1.4.16). Catalysed by 2',3'-cyclic-nucleotide 2'-phosphodiesterase: MLBD4_00640.
  2',3'-Cyclic UMP <=> 3'-UMP. 2',3'-Cyclic UMP + H2O <=> 3'-UMP (R03538, EC 3.1.4.16). Catalysed by 2',3'-cyclic-nucleotide 2'-phosphodiesterase: MLBD4_00640.
  Carbamate <=> Carbamoyl phosphate. ATP + Carbamate <=> ADP + Carbamoyl phosphate (R01395, EC 2.7.2.2). Catalysed by carbamate kinase: arcC.
  D-Allose 6-phosphate <=> D-Allulose 6-phosphate (R09030, EC 5.3.1.6). Catalysed by ribose 5-phosphate isomerase B: rpiB.
  L-Selenocysteine <=> L-Alanine + Hydrogen selenide. L-Selenocysteine + Reduced acceptor <=> Hydrogen selenide + L-Alanine + Acceptor (R03599, EC 4.4.1.16). Catalysed by cysteine desulfurase / selenocysteine lyase: MLBD4_00655.
  Glutaminyl-tRNA <=> L-Glutamyl-tRNA(Gln). Glutaminyl-tRNA + L-Glutamate + Orthophosphate + ADP <=> L-Glutamyl-tRNA(Gln) + L-Glutamine + ATP + H2O (R03905, EC 6.3.5.7). Catalysed by aspartyl-tRNA(Asn)/glutamyl-tRNA(Gln) amidotransferase subunit A: gatA (MLBD4_00220); aspartyl-tRNA(Asn)/glutamyl-tRNA(Gln) amidotransferase subunit B: gatB (MLBD4_00225); aspartyl-tRNA(Asn)/glutamyl-tRNA(Gln) amidotransferase subunit C: gatC (MLBD4_00215).
  L-Glutamyl-tRNA(Gln) <=> L-Glutamate. ATP + L-Glutamate + tRNA(Gln) <=> AMP + Diphosphate + L-Glutamyl-tRNA(Gln) (R03651, EC 6.1.1.24). Catalysed by nondiscriminating glutamyl-tRNA synthetase: gltX.
  2',3'-Cyclic CMP <=> 3'-CMP. 2',3'-Cyclic CMP + H2O <=> 3'-CMP (R03929, EC 3.1.4.16). Catalysed by 2',3'-cyclic-nucleotide 2'-phosphodiesterase: MLBD4_00640.
  L-Selenomethionine <=> Selenomethionyl-tRNA(Met). ATP + L-Selenomethionine + tRNA(Met) <=> AMP + Diphosphate + Selenomethionyl-tRNA(Met) (R04773, EC 6.1.1.10). Catalysed by methionyl-tRNA synthetase: metG (MLBD4_00725).
  2',3'-Cyclic GMP <=> Guanosine 3'-phosphate. 2',3'-Cyclic GMP + H2O <=> Guanosine 3'-phosphate (R05135, EC 3.1.4.16). Catalysed by 2',3'-cyclic-nucleotide 2'-phosphodiesterase: MLBD4_00640.
  Isomaltose <=> D-Glucose. Isomaltose + H2O <=> alpha-D-Glucose + D-Glucose (R01718, EC 3.2.1.10). Catalysed by oligo-1,6-glucosidase: MLBD4_01155.
  Acyl-[acyl-carrier protein] <=> Acyl phosphate. Acyl-[acyl-carrier protein] + Orthophosphate <=> Acyl phosphate + Acyl-carrier protein (R12240, EC 2.3.1.274). Catalysed by phosphate acyltransferase: plsX (MLBD4_02785).

## Other genes on the map
  atpB (MLBD4_00115): F0F1 ATP synthase subunit A [K02108]
  atpF (MLBD4_00125): F0F1 ATP synthase subunit B [K02109]
  atpE (MLBD4_00120): F0F1 ATP synthase subunit C [K02110]
  atpA-1 (MLBD4_00135): F0F1 ATP synthase subunit alpha [K02111; EC 7.1.2.2, 7.2.2.1]
  atpA-2 (MLBD4_01855): F0F1 ATP synthase subunit alpha [K02111; EC 7.1.2.2, 7.2.2.1]
  atpD-1 (MLBD4_00145): F0F1 ATP synthase subunit beta [K02112; EC 7.1.2.2, 7.2.2.1]
  atpD-2 (MLBD4_01850): F0F1 ATP synthase subunit beta [K02112; EC 7.1.2.2, 7.2.2.1]
  atpH (MLBD4_00130): F0F1 ATP synthase subunit delta [K02113]
  atpC (MLBD4_00150): F0F1 ATP synthase subunit epsilon [K02114]
  atpG (MLBD4_00140): F0F1 ATP synthase subunit gamma [K02115]

## Modules complete in this genome
  Glycolysis, core module involving three-carbon compounds (M00002)
  PRPP biosynthesis, ribose-5P => PRPP (M00005)
  F-type ATPase, prokaryotes and chloroplasts (M00157)
